# Cardiolipin Biosynthesis CL(a-13:0/i-21:0/i-13:0/18:2(9Z,11Z))[rac] (SMP0529181)

Organism: Mus musculus
Category: Metabolite Pathway / Metabolic

## Description
Cardiolipin (CL) is an important component of the inner mitochondrial membrane where it constitutes about 20% of the total lipid composition. It is essential for the optimal function of numerous enzymes that are involved in mitochondrial energy metabolism (Wikipedia). Cardiolipin biosynthesis occurs mainly in the mitochondria, but there also exists an alternative synthesis route for CDP-diacylglycerol that takes place in the endoplasmic reticulum. This second route may supplement this pathway. All membrane-localized enzymes are coloured dark green in the image. First, dihydroxyacetone phosphate (or glycerone phosphate) from glycolysis is used by the cytosolic enzyme glycerol-3-phosphate dehydrogenase [NAD(+)] to synthesize sn-glycerol 3-phosphate. Second, the mitochondrial outer membrane enzyme glycerol-3-phosphate acyltransferase esterifies an acyl-group to the sn-1 position of sn-glycerol 3-phosphate to form 1-acyl-sn-glycerol 3-phosphate (lysophosphatidic acid or LPA). Third, the enzyme 1-acyl-sn-glycerol-3-phosphate acyltransferase converts LPA into phosphatidic acid (PA or 1,2-diacyl-sn-glycerol 3-phosphate) by esterifying an acyl-group to the sn-2 position of the glycerol backbone. PA is then transferred to the inner mitochondrial membrane to continue cardiolipin synthesis. Fourth, magnesium-dependent phosphatidate cytidylyltransferase catalyzes the conversion of PA into CDP-diacylglycerol. Fifth, CDP-diacylglycerol--glycerol-3-phosphate 3-phosphatidyltransferase synthesizes phosphatidylglycerophosphate (PGP). Sixth, phosphatidylglycerophosphatase and protein-tyrosine phosphatase dephosphorylates PGP to form phosphatidylglycerol (PG). Last, cardiolipin synthase catalyzes the synthesis of cardiolipin by transferring a phosphatidyl group from a second CDP-diacylglycerol to PG. It requires a divalent metal cation cofactor.

## Proteins
Glycerol-3-phosphate dehydrogenase [NAD(+)], cytoplasmic (Gpd1, P13707); Glycerol-3-phosphate dehydrogenase [NAD(+)], cytoplasmic (Gpd1, Q5DTS5); 1-Acyl-sn-glycerol-3-phosphate acyltransferase epsilon (Agpat5, Q9D1E8); 1-acyl-sn-glycerol-3-phosphate acyltransferase epsilon (Agpat5, Q8CGN6); Phosphatidate cytidylyltransferase 2 (Cds2, Q99L43); Phosphatidate cytidylyltransferase 2 (Cds2, Q6NSU1); CDP-diacylglycerol--glycerol-3-phosphate 3-phosphatidyltransferase, mitochondrial (Pgs1, Q8BHF7); CDP-diacylglycerol--glycerol-3-phosphate 3-phosphatidyltransferase, mitochondrial (Pgs1, Q8R4R7); Phosphatidylglycerophosphatase and protein-tyrosine phosphatase 1 (Ptpmt1, Q66GT5); Phosphatidylglycerophosphatase and protein-tyrosine phosphatase 1 (Ptpmt1, Q9D622); Glycerol-3-phosphate acyltransferase; Cardiolipin synthase

## Genes in the diagram
Gpam, Crls1

## Metabolites
Anteisotridecanoyl-CoA; CDP-DG(a-13:0/i-21:0); CDP-DG(i-13:0/18:2(9Z,11Z)); Coenzyme A; Cytidine monophosphate; Cytidine triphosphate; Dihydroxyacetone phosphate; Glycerol 3-phosphate; Hydrogen Ion; Isoheneicosanoyl-CoA; LysoPA(a-13:0/0:0); NAD; NADH; PA(a-13:0/i-21:0); PG(16:0/16:0); PGP(a-13:0/i-21:0); Phosphate; Pyrophosphate; Water

## Reactions among these elements
1. Dihydroxyacetone phosphate + NADH => Glycerol 3-phosphate + NAD; enzyme: Glycerol-3-phosphate dehydrogenase [NAD(+)], cytoplasmic (Gpd1)
2. Anteisotridecanoyl-CoA + Glycerol 3-phosphate => Coenzyme A + LysoPA(a-13:0/0:0); enzyme: Glycerol-3-phosphate acyltransferase
3. LysoPA(a-13:0/0:0) + Isoheneicosanoyl-CoA => PA(a-13:0/i-21:0) + Coenzyme A; enzyme: 1-Acyl-sn-glycerol-3-phosphate acyltransferase epsilon
4. Cytidine triphosphate + PA(a-13:0/i-21:0) => Pyrophosphate + CDP-DG(a-13:0/i-21:0); enzyme: Phosphatidate cytidylyltransferase 2
5. CDP-DG(a-13:0/i-21:0) + Glycerol 3-phosphate => PGP(a-13:0/i-21:0) + Cytidine monophosphate; enzyme: CDP-diacylglycerol--glycerol-3-phosphate 3-phosphatidyltransferase, mitochondrial

## References
PMID 3027100, PMID 3755721, PMID 3015943, PMID 1721057, PMID 16682971, PMID 16141072